One subsystem of H. lacustris v0.0.1 (asaldivar93/haematococcus_lacustris), a genome-scale metabolic model of an organism or community that the file does not name: 359 reactions and 24 genes (part 3 of 4).

- 1,2-Diacyl-sn-glycerol (1,2-di-(11Z)-octadecenoyl, 18:1(11Z)/18:1(11Z)) + H2O -> H+ + 1-monoacylglycerol (18:1(11Z)) + octadecenoate (18:1(11Z)) in the cytoplasm. 1,2-diacyl-sn-glycerol acylhydrolase (18:1(11Z)/18:1(11Z)), encoded by KAJ9522581.1. MetaNetX MNXR97086.
- H2O + 1-monoacylglycerol (18:1(11Z)) -> Glycerol + H+ + octadecenoate (18:1(11Z)) in the cytoplasm. 1-acylglycerol acylhydrolase (18:1(11Z)), encoded by KAJ9530683.1. MetaNetX MNXR101331.
- 1,2-Diacyl-sn-glycerol (1,2-di-(11Z)-octadecenoyl, 18:1(11Z)/18:1(11Z)) + ATP -> ADP + H+ + 1-(11Z)-octadecenoyl,2-(11Z)-octadecenoyl-sn-glycerol 3-phosphate in the cytoplasm. diacylglycerol kinase (18:1(11Z)/18:1(11Z)), encoded by KAJ9525409.1. MetaNetX MNXR97100.
- H2O + 1-(11Z)-octadecenoyl,2-(11Z)-octadecenoyl-sn-glycerol 3-phosphate -> 1,2-Diacyl-sn-glycerol (1,2-di-(11Z)-octadecenoyl, 18:1(11Z)/18:1(11Z)) + Phosphate in the cytoplasm. phosphatidate phosphatase (18:1(11Z)/18:1(11Z)), encoded by KAJ9528014.1. MetaNetX MNXR102356.
- 1,2-Diacyl-sn-glycerol (1,2-di-(11Z)-octadecenoyl, 18:1(11Z)/18:1(11Z)) + 1-(11Z)-octadecenoyl,2-hexadecanoyl-sn-glycerol 3-phosphate -> 1-octadec-11-enoyl-sn-glycerol 3-phosphate + Triacylglycerol (18:1(11Z)/18:1(11Z)/16:0) in the cytoplasm. phospholipid: diacylglycerol acyltransferase (16:0), encoded by KAJ9518423.1. MetaNetX MNXR102928.
- 1-octadec-11-enoyl-sn-glycerol 3-phosphate + Palmitoyl-CoA (n-C16:0CoA) -> Coenzyme A + 1-(11Z)-octadecenoyl,2-hexadecanoyl-sn-glycerol 3-phosphate in the cytoplasm. 1-octadec-11-enoyl-sn-glycerol 3-phosphate O-acyltransferase (n-C16:0) (CoA substrate), encoded by KAJ9533689.1. MetaNetX MNXR95606.
- 1,2-Diacyl-sn-glycerol (1-hexadecanoyl,2-(11Z)-octadecenoyl, 16:0/18:1(11Z)) + 1-(11Z)-octadecenoyl,2-hexadecanoyl-sn-glycerol 3-phosphate -> 1-octadec-11-enoyl-sn-glycerol 3-phosphate + Triacylglycerol (16:0/18:1(11Z)/16:0) in the cytoplasm. phospholipid: diacylglycerol acyltransferase (16:0), encoded by KAJ9518423.1. MetaNetX MNXR102901.
- 1-octadec-11-enoyl-sn-glycerol 3-phosphate + (11Z)-octadecenoyl-coa -> Coenzyme A + 1-(11Z)-octadecenoyl,2-(11Z)-octadecenoyl-sn-glycerol 3-phosphate in the cytoplasm. 1-octadec-11-enoyl-sn-glycerol 3-phosphate O-acyltransferase ((11Z)-C18:1) (CoA substrate), encoded by KAJ9533689.1. MetaNetX MNXR138026.
- 1,2-Diacyl-sn-glycerol (1-hexadecanoyl,2-(11Z)-octadecenoyl, 16:0/18:1(11Z)) + 1-(11Z)-octadecenoyl,2-(11Z)-octadecenoyl-sn-glycerol 3-phosphate -> 1-octadec-11-enoyl-sn-glycerol 3-phosphate + Triacylglycerol (16:0/18:1(11Z)/18:1(11Z)) in the cytoplasm. phospholipid: diacylglycerol acyltransferase (18:1(11Z)), encoded by KAJ9518423.1. MetaNetX MNXR102904.
- 1-octadec-11-enoyl-sn-glycerol 3-phosphate + (9Z)-octadecenoyl-coa -> Coenzyme A + 1-(11Z)-octadecenoyl,2-(9Z)-octadecenoyl-sn-glycerol 3-phosphate in the cytoplasm. 1-octadec-11-enoyl-sn-glycerol 3-phosphate O-acyltransferase ((9Z)-C18:1) (CoA substrate), encoded by KAJ9533689.1. MetaNetX MNXR95608.
- H2O + 1-(11Z)-octadecenoyl,2-(9Z)-octadecenoyl-sn-glycerol 3-phosphate -> 1,2-Diacyl-sn-glycerol (1-(11Z)-octadecenoyl,2-(9Z)-octadecenoyl, 18:1(11Z)/18:1(9Z)) + Phosphate in the cytoplasm. phosphatidate phosphatase (18:1(11Z)/18:1(9Z)), encoded by KAJ9528014.1. MetaNetX MNXR102358.
- 1,2-Diacyl-sn-glycerol (1-(11Z)-octadecenoyl,2-(9Z)-octadecenoyl, 18:1(11Z)/18:1(9Z)) + Palmitoyl-CoA (n-C16:0CoA) -> Coenzyme A + Triacylglycerol (18:1(11Z)/18:1(9Z)/16:0) in the cytoplasm. acyl-CoA: diacylglycerol acyltransferase (16:0), encoded by KAJ9509101.1. MetaNetX MNXR95344.
- H2O + Triacylglycerol (18:1(11Z)/18:1(9Z)/16:0) -> 1,2-Diacyl-sn-glycerol (1-(11Z)-octadecenoyl,2-(9Z)-octadecenoyl, 18:1(11Z)/18:1(9Z)) + H+ + Hexadecanoate (n-C16:0) in the cytoplasm. triacylglycerol acylhydrolase (18:1(11Z)/18:1(9Z)/16:0), encoded by KAJ9518621.1. MetaNetX MNXR104689.
- 1,2-Diacyl-sn-glycerol (1-(11Z)-octadecenoyl,2-(9Z)-octadecenoyl, 18:1(11Z)/18:1(9Z)) + octadecanoyl-coa -> Coenzyme A + Triacylglycerol (18:1(11Z)/18:1(9Z)/18:0) in the cytoplasm. acyl-CoA: diacylglycerol acyltransferase (18:0), encoded by KAJ9509101.1. MetaNetX MNXR138006.
- H2O + Triacylglycerol (18:1(11Z)/18:1(9Z)/18:0) -> 1,2-Diacyl-sn-glycerol (1-(11Z)-octadecenoyl,2-(9Z)-octadecenoyl, 18:1(11Z)/18:1(9Z)) + H+ + octadecanoate (n-C18:0) in the cytoplasm. triacylglycerol acylhydrolase (18:1(11Z)/18:1(9Z)/18:0), encoded by KAJ9518621.1. MetaNetX MNXR104690.
- 1,2-Diacyl-sn-glycerol (1-(11Z)-octadecenoyl,2-(9Z)-octadecenoyl, 18:1(11Z)/18:1(9Z)) + (11Z)-octadecenoyl-coa -> Coenzyme A + Triacylglycerol (18:1(11Z)/18:1(9Z)/18:1(11Z)) in the cytoplasm. acyl-CoA: diacylglycerol acyltransferase (18:1(11Z)), encoded by KAJ9509101.1. MetaNetX MNXR138007.
- H2O + Triacylglycerol (18:1(11Z)/18:1(9Z)/18:1(11Z)) -> 1,2-Diacyl-sn-glycerol (1-(11Z)-octadecenoyl,2-(9Z)-octadecenoyl, 18:1(11Z)/18:1(9Z)) + H+ + octadecenoate (18:1(11Z)) in the cytoplasm. triacylglycerol acylhydrolase (18:1(11Z)/18:1(9Z)/18:1(11Z)), encoded by KAJ9518621.1. MetaNetX MNXR104691.
- 1,2-Diacyl-sn-glycerol (1-(11Z)-octadecenoyl,2-(9Z)-octadecenoyl, 18:1(11Z)/18:1(9Z)) + (9Z)-octadecenoyl-coa -> Coenzyme A + Triacylglycerol (18:1(11Z)/18:1(9Z)/18:1(9Z)) in the cytoplasm. acyl-CoA: diacylglycerol acyltransferase (18:1(9Z)), encoded by KAJ9509101.1. MetaNetX MNXR95347.
- H2O + Triacylglycerol (18:1(11Z)/18:1(9Z)/18:1(9Z)) -> 1,2-Diacyl-sn-glycerol (1-(11Z)-octadecenoyl,2-(9Z)-octadecenoyl, 18:1(11Z)/18:1(9Z)) + H+ + octadecenoate (18:1(9Z)) in the cytoplasm. triacylglycerol acylhydrolase (18:1(11Z)/18:1(9Z)/18:1(9Z)), encoded by KAJ9518621.1. MetaNetX MNXR104692.
- 1,2-Diacyl-sn-glycerol (1-(11Z)-octadecenoyl,2-(9Z)-octadecenoyl, 18:1(11Z)/18:1(9Z)) + pinolenyl-coa -> Coenzyme A + Triacylglycerol (18:1(11Z)/18:1(9Z)/18:3(5Z,9Z,12Z)) in the cytoplasm. acyl-CoA: diacylglycerol acyltransferase (18:3(5Z,9Z,12Z)), encoded by KAJ9509101.1. MetaNetX MNXR95348.
- H2O + Triacylglycerol (18:1(11Z)/18:1(9Z)/18:3(5Z,9Z,12Z)) -> 1,2-Diacyl-sn-glycerol (1-(11Z)-octadecenoyl,2-(9Z)-octadecenoyl, 18:1(11Z)/18:1(9Z)) + H+ + pinolenic acid (18:3(5Z,9Z,12Z)) in the cytoplasm. triacylglycerol acylhydrolase (18:1(11Z)/18:1(9Z)/18:3(5Z,9Z,12Z)), encoded by KAJ9518621.1. MetaNetX MNXR104693.
- 1,2-Diacyl-sn-glycerol (1-(11Z)-octadecenoyl,2-(9Z)-octadecenoyl, 18:1(11Z)/18:1(9Z)) + coniferonyl-coa -> Coenzyme A + Triacylglycerol (18:1(11Z)/18:1(9Z)/18:4(5Z,9Z,12Z,15Z)) in the cytoplasm. acyl-CoA: diacylglycerol acyltransferase (18:4(5Z,9Z,12Z,15Z)), encoded by KAJ9509101.1. MetaNetX MNXR95349.
- H2O + Triacylglycerol (18:1(11Z)/18:1(9Z)/18:4(5Z,9Z,12Z,15Z)) -> 1,2-Diacyl-sn-glycerol (1-(11Z)-octadecenoyl,2-(9Z)-octadecenoyl, 18:1(11Z)/18:1(9Z)) + coniferonic acid (18:4(5Z,9Z,12Z,15Z)) in the cytoplasm. triacylglycerol acylhydrolase (18:1(11Z)/18:1(9Z)/18:4(5Z,9Z,12Z,15Z)), encoded by KAJ9518621.1. MetaNetX MNXR104694.
- 1,2-Diacyl-sn-glycerol (1-(11Z)-octadecenoyl,2-(9Z)-octadecenoyl, 18:1(11Z)/18:1(9Z)) + S-Adenosyl-L-methionine -> 5-Methylthioadenosine + diacylglycerolhomoserine (18:1(11Z)/18:1(9Z)) + H+ in the cytoplasm. betaine lipid synthase (3-amino-3-carboxypropyltransferase) (18:1(11Z)/18:1(9Z)), encoded by KAJ9530198.1. MetaNetX MNXR95407.
- 3 S-Adenosyl-L-methionine + diacylglycerolhomoserine (18:1(11Z)/18:1(9Z)) -> 3 S-Adenosyl-L-homocysteine + diacylglyceryl-N,N,N-trimethylhomoserine (18:1(11Z)/18:1(9Z)) + 3 H+ in the cytoplasm. betaine lipid synthase (trimethylase) (18:1(11Z)/18:1(9Z)), encoded by KAJ9518621.1. MetaNetX MNXR104873.
- diacylglyceryl-N,N,N-trimethylhomoserine (18:1(11Z)/18:1(9Z)) + 2 Reduced ferredoxin + 2 H+ + O2 -> diacylglyceryl-N,N,N-trimethylhomoserine (18:1(11Z)/18:2(9Z,12Z)) + 2 Oxidized ferredoxin + 2 H2O in the cytoplasm. oleate desaturase (18:1(11Z)/18:2(9Z,12Z)) (DGTS), encoded by KAJ9517723.1. MetaNetX MNXR97335.
- diacylglyceryl-N,N,N-trimethylhomoserine (18:1(11Z)/18:2(9Z,12Z)) + 2 Reduced ferredoxin + 2 H+ + O2 -> diacylglyceryl-N,N,N-trimethylhomoserine (18:1(11Z)/18:3(5Z,9Z,12Z)) + 2 Oxidized ferredoxin + 2 H2O in the cytoplasm. delta5 desaturase (18:1(11Z)/18:3(5Z,9Z,12Z)) (DGTS), encoded by KAJ9517723.1. MetaNetX MNXR97330.
- diacylglyceryl-N,N,N-trimethylhomoserine (18:1(11Z)/18:3(5Z,9Z,12Z)) + 2 Reduced ferredoxin + 2 H+ + O2 -> diacylglyceryl-N,N,N-trimethylhomoserine (18:1(11Z)/18:4(5Z,9Z,12Z,15Z)) + 2 Oxidized ferredoxin + 2 H2O in the cytoplasm. linoleate desaturase (18:1(11Z)/18:4(5Z,9Z,12Z,15Z)) (DGTS), encoded by KAJ9517723.1. MetaNetX MNXR97336.
- 1,2-Diacyl-sn-glycerol (1-(11Z)-octadecenoyl,2-(9Z)-octadecenoyl, 18:1(11Z)/18:1(9Z)) + H2O -> H+ + 1-monoacylglycerol (18:1(11Z)) + octadecenoate (18:1(9Z)) in the cytoplasm. 1,2-diacyl-sn-glycerol acylhydrolase (18:1(11Z)/18:1(9Z)), encoded by KAJ9522581.1. MetaNetX MNXR97087.
- 1,2-Diacyl-sn-glycerol (1-(11Z)-octadecenoyl,2-(9Z)-octadecenoyl, 18:1(11Z)/18:1(9Z)) + ATP -> ADP + H+ + 1-(11Z)-octadecenoyl,2-(9Z)-octadecenoyl-sn-glycerol 3-phosphate in the cytoplasm. diacylglycerol kinase (18:1(11Z)/18:1(9Z)), encoded by KAJ9525409.1. MetaNetX MNXR97102.
- 1,2-Diacyl-sn-glycerol (1-hexadecanoyl,2-(11Z)-octadecenoyl, 16:0/18:1(11Z)) + 1-(11Z)-octadecenoyl,2-(9Z)-octadecenoyl-sn-glycerol 3-phosphate -> 1-octadec-11-enoyl-sn-glycerol 3-phosphate + Triacylglycerol (16:0/18:1(11Z)/18:1(9Z)) in the cytoplasm. phospholipid: diacylglycerol acyltransferase (18:1(9Z)), encoded by KAJ9518423.1. MetaNetX MNXR102908.
- 1,2-Diacyl-sn-glycerol (1-hexadecanoyl,2-(9Z)-octadecenoyl, 16:0/18:1(9Z)) + 1-(11Z)-octadecenoyl,2-(9Z)-octadecenoyl-sn-glycerol 3-phosphate -> 1-octadec-11-enoyl-sn-glycerol 3-phosphate + Triacylglycerol (16:0/18:1(9Z)/18:1(9Z)) in the cytoplasm. phospholipid: diacylglycerol acyltransferase (18:1(9Z)), encoded by KAJ9518423.1. MetaNetX MNXR102917.
- 1,2-Diacyl-sn-glycerol (1-octadecanoyl,2-(9Z)-octadecenoyl, 18:0/18:1(9Z)) + 1-(11Z)-octadecenoyl,2-(9Z)-octadecenoyl-sn-glycerol 3-phosphate -> 1-octadec-11-enoyl-sn-glycerol 3-phosphate + Triacylglycerol (18:0/18:1(9Z)/18:1(9Z)) in the cytoplasm. phospholipid: diacylglycerol acyltransferase (18:1(9Z)), encoded by KAJ9518423.1. MetaNetX MNXR102926.
- 1,2-Diacyl-sn-glycerol (1,2-di-(11Z)-octadecenoyl, 18:1(11Z)/18:1(11Z)) + 1-(11Z)-octadecenoyl,2-(9Z)-octadecenoyl-sn-glycerol 3-phosphate -> 1-octadec-11-enoyl-sn-glycerol 3-phosphate + Triacylglycerol (18:1(11Z)/18:1(11Z)/18:1(9Z)) in the cytoplasm. phospholipid: diacylglycerol acyltransferase (18:1(9Z)), encoded by KAJ9518423.1. MetaNetX MNXR102935.
- 1,2-Diacyl-sn-glycerol (1-(11Z)-octadecenoyl,2-(9Z)-octadecenoyl, 18:1(11Z)/18:1(9Z)) + 1-(11Z)-octadecenoyl,2-(9Z)-octadecenoyl-sn-glycerol 3-phosphate -> 1-octadec-11-enoyl-sn-glycerol 3-phosphate + Triacylglycerol (18:1(11Z)/18:1(9Z)/18:1(9Z)) in the cytoplasm. phospholipid: diacylglycerol acyltransferase (18:1(9Z)), encoded by KAJ9518423.1. MetaNetX MNXR102944.
- 1,2-Diacyl-sn-glycerol (1-(9Z)-octadecenoyl,2-(11Z)-octadecenoyl, 18:1(9Z)/18:1(11Z)) + 1-(11Z)-octadecenoyl,2-(9Z)-octadecenoyl-sn-glycerol 3-phosphate -> 1-octadec-11-enoyl-sn-glycerol 3-phosphate + Triacylglycerol (18:1(9Z)/18:1(11Z)/18:1(9Z)) in the cytoplasm. phospholipid: diacylglycerol acyltransferase (18:1(9Z)), encoded by KAJ9518423.1. MetaNetX MNXR102953.
- H2O + Triacylglycerol (18:1(9Z)/18:1(11Z)/18:1(9Z)) -> 1,2-Diacyl-sn-glycerol (1-(9Z)-octadecenoyl,2-(11Z)-octadecenoyl, 18:1(9Z)/18:1(11Z)) + H+ + octadecenoate (18:1(9Z)) in the cytoplasm. triacylglycerol acylhydrolase (18:1(9Z)/18:1(11Z)/18:1(9Z)), encoded by KAJ9518621.1. MetaNetX MNXR104698.
- 1,2-Diacyl-sn-glycerol (1-(9Z)-octadecenoyl,2-(11Z)-octadecenoyl, 18:1(9Z)/18:1(11Z)) + Palmitoyl-CoA (n-C16:0CoA) -> Coenzyme A + Triacylglycerol (18:1(9Z)/18:1(11Z)/16:0) in the cytoplasm. acyl-CoA: diacylglycerol acyltransferase (16:0), encoded by KAJ9509101.1. MetaNetX MNXR95350.
- H2O + Triacylglycerol (18:1(9Z)/18:1(11Z)/16:0) -> 1,2-Diacyl-sn-glycerol (1-(9Z)-octadecenoyl,2-(11Z)-octadecenoyl, 18:1(9Z)/18:1(11Z)) + H+ + Hexadecanoate (n-C16:0) in the cytoplasm. triacylglycerol acylhydrolase (18:1(9Z)/18:1(11Z)/16:0), encoded by KAJ9518621.1. MetaNetX MNXR104695.
- 1,2-Diacyl-sn-glycerol (1-(9Z)-octadecenoyl,2-(11Z)-octadecenoyl, 18:1(9Z)/18:1(11Z)) + octadecanoyl-coa -> Coenzyme A + Triacylglycerol (18:1(9Z)/18:1(11Z)/18:0) in the cytoplasm. acyl-CoA: diacylglycerol acyltransferase (18:0), encoded by KAJ9509101.1. MetaNetX MNXR138008.
- H2O + Triacylglycerol (18:1(9Z)/18:1(11Z)/18:0) -> 1,2-Diacyl-sn-glycerol (1-(9Z)-octadecenoyl,2-(11Z)-octadecenoyl, 18:1(9Z)/18:1(11Z)) + H+ + octadecanoate (n-C18:0) in the cytoplasm. triacylglycerol acylhydrolase (18:1(9Z)/18:1(11Z)/18:0), encoded by KAJ9518621.1. MetaNetX MNXR104696.
- 1,2-Diacyl-sn-glycerol (1-(9Z)-octadecenoyl,2-(11Z)-octadecenoyl, 18:1(9Z)/18:1(11Z)) + (11Z)-octadecenoyl-coa -> Coenzyme A + Triacylglycerol (18:1(9Z)/18:1(11Z)/18:1(11Z)) in the cytoplasm. acyl-CoA: diacylglycerol acyltransferase (18:1(11Z)), encoded by KAJ9509101.1. MetaNetX MNXR138009.
- H2O + Triacylglycerol (18:1(9Z)/18:1(11Z)/18:1(11Z)) -> 1,2-Diacyl-sn-glycerol (1-(9Z)-octadecenoyl,2-(11Z)-octadecenoyl, 18:1(9Z)/18:1(11Z)) + H+ + octadecenoate (18:1(11Z)) in the cytoplasm. triacylglycerol acylhydrolase (18:1(9Z)/18:1(11Z)/18:1(11Z)), encoded by KAJ9518621.1. MetaNetX MNXR104697.
- 1,2-Diacyl-sn-glycerol (1-(9Z)-octadecenoyl,2-(11Z)-octadecenoyl, 18:1(9Z)/18:1(11Z)) + (9Z)-octadecenoyl-coa -> Coenzyme A + Triacylglycerol (18:1(9Z)/18:1(11Z)/18:1(9Z)) in the cytoplasm. acyl-CoA: diacylglycerol acyltransferase (18:1(9Z)), encoded by KAJ9509101.1. MetaNetX MNXR95353.
- 1,2-Diacyl-sn-glycerol (1-(9Z)-octadecenoyl,2-(11Z)-octadecenoyl, 18:1(9Z)/18:1(11Z)) + pinolenyl-coa -> Coenzyme A + Triacylglycerol (18:1(9Z)/18:1(11Z)/18:3(5Z,9Z,12Z)) in the cytoplasm. acyl-CoA: diacylglycerol acyltransferase (18:3(5Z,9Z,12Z)), encoded by KAJ9509101.1. MetaNetX MNXR95354.
- H2O + Triacylglycerol (18:1(9Z)/18:1(11Z)/18:3(5Z,9Z,12Z)) -> 1,2-Diacyl-sn-glycerol (1-(9Z)-octadecenoyl,2-(11Z)-octadecenoyl, 18:1(9Z)/18:1(11Z)) + H+ + pinolenic acid (18:3(5Z,9Z,12Z)) in the cytoplasm. triacylglycerol acylhydrolase (18:1(9Z)/18:1(11Z)/18:3(5Z,9Z,12Z)), encoded by KAJ9518621.1. MetaNetX MNXR104699.
- 1,2-Diacyl-sn-glycerol (1-(9Z)-octadecenoyl,2-(11Z)-octadecenoyl, 18:1(9Z)/18:1(11Z)) + coniferonyl-coa -> Coenzyme A + Triacylglycerol (18:1(9Z)/18:1(11Z)/18:4(5Z,9Z,12Z,15Z)) in the cytoplasm. acyl-CoA: diacylglycerol acyltransferase (18:4(5Z,9Z,12Z,15Z)), encoded by KAJ9509101.1. MetaNetX MNXR95355.
- H2O + Triacylglycerol (18:1(9Z)/18:1(11Z)/18:4(5Z,9Z,12Z,15Z)) -> 1,2-Diacyl-sn-glycerol (1-(9Z)-octadecenoyl,2-(11Z)-octadecenoyl, 18:1(9Z)/18:1(11Z)) + coniferonic acid (18:4(5Z,9Z,12Z,15Z)) in the cytoplasm. triacylglycerol acylhydrolase (18:1(9Z)/18:1(11Z)/18:4(5Z,9Z,12Z,15Z)), encoded by KAJ9518621.1. MetaNetX MNXR104700.
- 1,2-Diacyl-sn-glycerol (1-(9Z)-octadecenoyl,2-(11Z)-octadecenoyl, 18:1(9Z)/18:1(11Z)) + S-Adenosyl-L-methionine -> 5-Methylthioadenosine + diacylglycerolhomoserine (18:1(9Z)/18:1(11Z)) + H+ in the cytoplasm. betaine lipid synthase (3-amino-3-carboxypropyltransferase) (18:1(9Z)/18:1(11Z)), encoded by KAJ9530198.1. MetaNetX MNXR95408.
- 3 S-Adenosyl-L-methionine + diacylglycerolhomoserine (18:1(9Z)/18:1(11Z)) -> 3 S-Adenosyl-L-homocysteine + diacylglyceryl-N,N,N-trimethylhomoserine (18:1(9Z)/18:1(11Z)) + 3 H+ in the cytoplasm. betaine lipid synthase (trimethylase) (18:1(9Z)/18:1(11Z)), encoded by KAJ9518621.1. MetaNetX MNXR104874.
- diacylglyceryl-N,N,N-trimethylhomoserine (18:1(9Z)/18:1(11Z)) + 2 Reduced ferredoxin + 2 H+ + O2 -> diacylglyceryl-N,N,N-trimethylhomoserine (18:2(9Z,12Z)/18:1(11Z)) + 2 Oxidized ferredoxin + 2 H2O in the cytoplasm. oleate desaturase (18:2(9Z,12Z)/18:1(11Z)), encoded by KAJ9517723.1. MetaNetX MNXR97339.
- diacylglyceryl-N,N,N-trimethylhomoserine (18:2(9Z,12Z)/18:1(11Z)) + 2 Reduced ferredoxin + 2 H+ + O2 -> diacylglyceryl-N,N,N-trimethylhomoserine (18:3(9Z,12Z,15Z)/18:1(11Z)) + 2 Oxidized ferredoxin + 2 H2O in the cytoplasm. linoleate desaturase (18:3(9Z,12Z,15Z)/18:1(11Z)), encoded by KAJ9517723.1. MetaNetX MNXR97346.
- 1,2-Diacyl-sn-glycerol (1-(9Z)-octadecenoyl,2-(11Z)-octadecenoyl, 18:1(9Z)/18:1(11Z)) + H2O -> H+ + 1-monoacylglycerol (18:1(9Z)) + octadecenoate (18:1(11Z)) in the cytoplasm. 1,2-diacyl-sn-glycerol acylhydrolase (18:1(9Z)/18:1(11Z)), encoded by KAJ9522581.1. MetaNetX MNXR97088.
- H2O + 1-monoacylglycerol (18:1(9Z)) -> Glycerol + H+ + octadecenoate (18:1(9Z)) in the cytoplasm. 1-acylglycerol acylhydrolase (18:1(9Z)), encoded by KAJ9530683.1. MetaNetX MNXR101332.
- 1,2-Diacyl-sn-glycerol (1-(9Z)-octadecenoyl,2-(11Z)-octadecenoyl, 18:1(9Z)/18:1(11Z)) + ATP -> ADP + H+ + 1-(9Z)-octadecenoyl,2-(11Z)-octadecenoyl-sn-glycerol 3-phosphate in the cytoplasm. diacylglycerol kinase (18:1(9Z)/18:1(11Z)), encoded by KAJ9525409.1. MetaNetX MNXR97105.
- H2O + 1-(9Z)-octadecenoyl,2-(11Z)-octadecenoyl-sn-glycerol 3-phosphate -> 1,2-Diacyl-sn-glycerol (1-(9Z)-octadecenoyl,2-(11Z)-octadecenoyl, 18:1(9Z)/18:1(11Z)) + Phosphate in the cytoplasm. phosphatidate phosphatase (18:1(9Z)/18:1(11Z)), encoded by KAJ9528014.1. MetaNetX MNXR102361.
- 1,2-Diacyl-sn-glycerol (1-(9Z)-octadecenoyl,2-(11Z)-octadecenoyl, 18:1(9Z)/18:1(11Z)) + 1-(11Z)-octadecenoyl,2-hexadecanoyl-sn-glycerol 3-phosphate -> 1-octadec-11-enoyl-sn-glycerol 3-phosphate + Triacylglycerol (18:1(9Z)/18:1(11Z)/16:0) in the cytoplasm. phospholipid: diacylglycerol acyltransferase (16:0), encoded by KAJ9518423.1. MetaNetX MNXR102946.
- 1,2-Diacyl-sn-glycerol (1-(9Z)-octadecenoyl,2-(11Z)-octadecenoyl, 18:1(9Z)/18:1(11Z)) + 1-(9Z)-octadecenoyl,2-hexadecanoyl-sn-glycerol 3-phosphate -> 1-octadec-9-enoyl-sn-glycerol 3-phosphate + Triacylglycerol (18:1(9Z)/18:1(11Z)/16:0) in the cytoplasm. phospholipid: diacylglycerol acyltransferase (16:0), encoded by KAJ9518423.1. MetaNetX MNXR102947.
- 1-octadec-9-enoyl-sn-glycerol 3-phosphate + Palmitoyl-CoA (n-C16:0CoA) -> Coenzyme A + 1-(9Z)-octadecenoyl,2-hexadecanoyl-sn-glycerol 3-phosphate in the cytoplasm. 1-octadec-9-enoyl-sn-glycerol 3-phosphateO-acyltransferase (n-C16:0) (CoA substrate), encoded by KAJ9533689.1. MetaNetX MNXR95609.
- 1,2-Diacyl-sn-glycerol (1-hexadecanoyl,2-(11Z)-octadecenoyl, 16:0/18:1(11Z)) + 1-(9Z)-octadecenoyl,2-hexadecanoyl-sn-glycerol 3-phosphate -> 1-octadec-9-enoyl-sn-glycerol 3-phosphate + Triacylglycerol (16:0/18:1(11Z)/16:0) in the cytoplasm. phospholipid: diacylglycerol acyltransferase (16:0), encoded by KAJ9518423.1. MetaNetX MNXR102902.
- 1-octadec-9-enoyl-sn-glycerol 3-phosphate + (11Z)-octadecenoyl-coa -> Coenzyme A + 1-(9Z)-octadecenoyl,2-(11Z)-octadecenoyl-sn-glycerol 3-phosphate in the cytoplasm. 1-octadec-9-enoyl-sn-glycerol 3-phosphateO-acyltransferase ((11Z)-C18:1) (CoA substrate), encoded by KAJ9533689.1. MetaNetX MNXR138027.
- 1,2-Diacyl-sn-glycerol (1-hexadecanoyl,2-(11Z)-octadecenoyl, 16:0/18:1(11Z)) + 1-(9Z)-octadecenoyl,2-(11Z)-octadecenoyl-sn-glycerol 3-phosphate -> 1-octadec-9-enoyl-sn-glycerol 3-phosphate + Triacylglycerol (16:0/18:1(11Z)/18:1(11Z)) in the cytoplasm. phospholipid: diacylglycerol acyltransferase (18:1(11Z)), encoded by KAJ9518423.1. MetaNetX MNXR102905.
- 1-octadec-9-enoyl-sn-glycerol 3-phosphate + (9Z)-octadecenoyl-coa -> Coenzyme A + 1,2-di-(9Z)-octadecenoyl-sn-glycerol 3-phosphate in the cytoplasm. 1-octadec-9-enoyl-sn-glycerol 3-phosphateO-acyltransferase ((9Z)-C18:1) (CoA substrate), encoded by KAJ9533689.1. MetaNetX MNXR95611.
- H2O + 1,2-di-(9Z)-octadecenoyl-sn-glycerol 3-phosphate -> 1,2-Diacyl-sn-glycerol (1,2-di-(9Z)-octadecenoyl, 18:1(9Z)/18:1(9Z)) + Phosphate in the cytoplasm. phosphatidate phosphatase (18:1(9Z)/18:1(9Z)), encoded by KAJ9528014.1. MetaNetX MNXR102362.
- 1,2-Diacyl-sn-glycerol (1,2-di-(9Z)-octadecenoyl, 18:1(9Z)/18:1(9Z)) + Palmitoyl-CoA (n-C16:0CoA) -> Coenzyme A + Triacylglycerol (18:1(9Z)/18:1(9Z)/16:0) in the cytoplasm. acyl-CoA: diacylglycerol acyltransferase (16:0), encoded by KAJ9509101.1. MetaNetX MNXR95356.
- H2O + Triacylglycerol (18:1(9Z)/18:1(9Z)/16:0) -> 1,2-Diacyl-sn-glycerol (1,2-di-(9Z)-octadecenoyl, 18:1(9Z)/18:1(9Z)) + H+ + Hexadecanoate (n-C16:0) in the cytoplasm. triacylglycerol acylhydrolase (18:1(9Z)/18:1(9Z)/16:0), encoded by KAJ9518621.1. MetaNetX MNXR104701.
- 1,2-Diacyl-sn-glycerol (1,2-di-(9Z)-octadecenoyl, 18:1(9Z)/18:1(9Z)) + octadecanoyl-coa -> Coenzyme A + Triacylglycerol (18:1(9Z)/18:1(9Z)/18:0) in the cytoplasm. acyl-CoA: diacylglycerol acyltransferase (18:0), encoded by KAJ9509101.1. MetaNetX MNXR138010.
- H2O + Triacylglycerol (18:1(9Z)/18:1(9Z)/18:0) -> 1,2-Diacyl-sn-glycerol (1,2-di-(9Z)-octadecenoyl, 18:1(9Z)/18:1(9Z)) + H+ + octadecanoate (n-C18:0) in the cytoplasm. triacylglycerol acylhydrolase (18:1(9Z)/18:1(9Z)/18:0), encoded by KAJ9518621.1. MetaNetX MNXR104702.
- 1,2-Diacyl-sn-glycerol (1,2-di-(9Z)-octadecenoyl, 18:1(9Z)/18:1(9Z)) + (11Z)-octadecenoyl-coa -> Coenzyme A + Triacylglycerol (18:1(9Z)/18:1(9Z)/18:1(11Z)) in the cytoplasm. acyl-CoA: diacylglycerol acyltransferase (18:1(11Z)), encoded by KAJ9509101.1. MetaNetX MNXR138011.
- H2O + Triacylglycerol (18:1(9Z)/18:1(9Z)/18:1(11Z)) -> 1,2-Diacyl-sn-glycerol (1,2-di-(9Z)-octadecenoyl, 18:1(9Z)/18:1(9Z)) + H+ + octadecenoate (18:1(11Z)) in the cytoplasm. triacylglycerol acylhydrolase (18:1(9Z)/18:1(9Z)/18:1(11Z)), encoded by KAJ9518621.1. MetaNetX MNXR104703.
- 1,2-Diacyl-sn-glycerol (1,2-di-(9Z)-octadecenoyl, 18:1(9Z)/18:1(9Z)) + (9Z)-octadecenoyl-coa -> Coenzyme A + Triacylglycerol (18:1(9Z)/18:1(9Z)/18:1(9Z)) in the cytoplasm. acyl-CoA: diacylglycerol acyltransferase (18:1(9Z)), encoded by KAJ9509101.1. MetaNetX MNXR95359.
- H2O + Triacylglycerol (18:1(9Z)/18:1(9Z)/18:1(9Z)) -> 1,2-Diacyl-sn-glycerol (1,2-di-(9Z)-octadecenoyl, 18:1(9Z)/18:1(9Z)) + H+ + octadecenoate (18:1(9Z)) in the cytoplasm. triacylglycerol acylhydrolase (18:1(9Z)/18:1(9Z)/18:1(9Z)), encoded by KAJ9518621.1. MetaNetX MNXR104704.
- 1,2-Diacyl-sn-glycerol (1,2-di-(9Z)-octadecenoyl, 18:1(9Z)/18:1(9Z)) + pinolenyl-coa -> Coenzyme A + Triacylglycerol (18:1(9Z)/18:1(9Z)/18:3(5Z,9Z,12Z)) in the cytoplasm. acyl-CoA: diacylglycerol acyltransferase (18:3(5Z,9Z,12Z)), encoded by KAJ9509101.1. MetaNetX MNXR95360.
- H2O + Triacylglycerol (18:1(9Z)/18:1(9Z)/18:3(5Z,9Z,12Z)) -> 1,2-Diacyl-sn-glycerol (1,2-di-(9Z)-octadecenoyl, 18:1(9Z)/18:1(9Z)) + H+ + pinolenic acid (18:3(5Z,9Z,12Z)) in the cytoplasm. triacylglycerol acylhydrolase (18:1(9Z)/18:1(9Z)/18:3(5Z,9Z,12Z)), encoded by KAJ9518621.1. MetaNetX MNXR104705.
- 1,2-Diacyl-sn-glycerol (1,2-di-(9Z)-octadecenoyl, 18:1(9Z)/18:1(9Z)) + coniferonyl-coa -> Coenzyme A + Triacylglycerol (18:1(9Z)/18:1(9Z)/18:4(5Z,9Z,12Z,15Z)) in the cytoplasm. acyl-CoA: diacylglycerol acyltransferase (18:4(5Z,9Z,12Z,15Z)), encoded by KAJ9509101.1. MetaNetX MNXR95361.
- H2O + Triacylglycerol (18:1(9Z)/18:1(9Z)/18:4(5Z,9Z,12Z,15Z)) -> 1,2-Diacyl-sn-glycerol (1,2-di-(9Z)-octadecenoyl, 18:1(9Z)/18:1(9Z)) + coniferonic acid (18:4(5Z,9Z,12Z,15Z)) in the cytoplasm. triacylglycerol acylhydrolase (18:1(9Z)/18:1(9Z)/18:4(5Z,9Z,12Z,15Z)), encoded by KAJ9518621.1. MetaNetX MNXR104706.
- 1,2-Diacyl-sn-glycerol (1,2-di-(9Z)-octadecenoyl, 18:1(9Z)/18:1(9Z)) + S-Adenosyl-L-methionine -> 5-Methylthioadenosine + diacylglycerolhomoserine (18:1(9Z)/18:1(9Z)) + H+ in the cytoplasm. betaine lipid synthase (3-amino-3-carboxypropyltransferase) (18:1(9Z)/18:1(9Z)), encoded by KAJ9530198.1. MetaNetX MNXR95409.
- 3 S-Adenosyl-L-methionine + diacylglycerolhomoserine (18:1(9Z)/18:1(9Z)) -> 3 S-Adenosyl-L-homocysteine + diacylglyceryl-N,N,N-trimethylhomoserine (18:1(9Z)/18:1(9Z)) + 3 H+ in the cytoplasm. betaine lipid synthase (trimethylase) (18:1(9Z)/18:1(9Z)), encoded by KAJ9518621.1. MetaNetX MNXR104875.
- diacylglyceryl-N,N,N-trimethylhomoserine (18:1(9Z)/18:1(9Z)) + 2 Reduced ferredoxin + 2 H+ + O2 -> diacylglyceryl-N,N,N-trimethylhomoserine (18:1(9Z)/18:2(9Z,12Z)) + 2 Oxidized ferredoxin + 2 H2O in the cytoplasm. oleate desaturase (18:1(9Z)/18:2(9Z,12Z)) (DGTS), encoded by KAJ9517723.1. MetaNetX MNXR97337.
- diacylglyceryl-N,N,N-trimethylhomoserine (18:1(9Z)/18:2(9Z,12Z)) + 2 Reduced ferredoxin + 2 H+ + O2 -> diacylglyceryl-N,N,N-trimethylhomoserine (18:1(9Z)/18:3(5Z,9Z,12Z)) + 2 Oxidized ferredoxin + 2 H2O in the cytoplasm. delta5 desaturase (18:1(9Z)/18:3(5Z,9Z,12Z)) (DGTS), encoded by KAJ9517723.1. MetaNetX MNXR97331.
- diacylglyceryl-N,N,N-trimethylhomoserine (18:1(9Z)/18:3(5Z,9Z,12Z)) + 2 Reduced ferredoxin + 2 H+ + O2 -> diacylglyceryl-N,N,N-trimethylhomoserine (18:1(9Z)/18:4(5Z,9Z,12Z,15Z)) + 2 Oxidized ferredoxin + 2 H2O in the cytoplasm. linoleate desaturase (18:1(9Z)/18:4(5Z,9Z,12Z,15Z)) (DGTS), encoded by KAJ9517723.1. MetaNetX MNXR97338.
- diacylglyceryl-N,N,N-trimethylhomoserine (18:1(9Z)/18:4(5Z,9Z,12Z,15Z)) + 2 Reduced ferredoxin + 2 H+ + O2 -> diacylglyceryl-N,N,N-trimethylhomoserine (18:2(9Z,12Z)/18:4(5Z,9Z,12Z,15Z)) + 2 Oxidized ferredoxin + 2 H2O in the cytoplasm. linoleate desaturase (18:2(9Z,12Z)/18:4(5Z,9Z,12Z,15Z)), encoded by KAJ9517723.1. MetaNetX MNXR97344.
- diacylglyceryl-N,N,N-trimethylhomoserine (18:2(9Z,12Z)/18:4(5Z,9Z,12Z,15Z)) + 2 Reduced ferredoxin + 2 H+ + O2 -> diacylglyceryl-N,N,N-trimethylhomoserine (18:3(9Z,12Z,15Z)/18:4(5Z,9Z,12Z,15Z)) + 2 Oxidized ferredoxin + 2 H2O in the cytoplasm. linoleate desaturase (18:3(9Z,12Z,15Z)/18:4(5Z,9Z,12Z,15Z)), encoded by KAJ9517723.1. MetaNetX MNXR97349.
- diacylglyceryl-N,N,N-trimethylhomoserine (18:1(9Z)/18:3(5Z,9Z,12Z)) + 2 Reduced ferredoxin + 2 H+ + O2 -> diacylglyceryl-N,N,N-trimethylhomoserine (18:2(9Z,12Z)/18:3(5Z,9Z,12Z)) + 2 Oxidized ferredoxin + 2 H2O in the cytoplasm. oleate desaturase (18:2(9Z,12Z)/18:3(5Z,9Z,12Z)) (DGTS), encoded by KAJ9517723.1. MetaNetX MNXR97343.
- diacylglyceryl-N,N,N-trimethylhomoserine (18:2(9Z,12Z)/18:3(5Z,9Z,12Z)) + 2 Reduced ferredoxin + 2 H+ + O2 -> diacylglyceryl-N,N,N-trimethylhomoserine (18:2(9Z,12Z)/18:4(5Z,9Z,12Z,15Z)) + 2 Oxidized ferredoxin + 2 H2O in the cytoplasm. oleate desaturase (18:2(9Z,12Z)/18:4(5Z,9Z,12Z,15Z)), encoded by KAJ9517723.1. MetaNetX MNXR97345.
- diacylglyceryl-N,N,N-trimethylhomoserine (18:2(9Z,12Z)/18:3(5Z,9Z,12Z)) + 2 Reduced ferredoxin + 2 H+ + O2 -> diacylglyceryl-N,N,N-trimethylhomoserine (18:3(9Z,12Z,15Z)/18:3(5Z,9Z,12Z)) + 2 Oxidized ferredoxin + 2 H2O in the cytoplasm. linoleate desaturase (18:3(9Z,12Z,15Z)/18:3(5Z,9Z,12Z)), encoded by KAJ9517723.1. MetaNetX MNXR97348.
- diacylglyceryl-N,N,N-trimethylhomoserine (18:3(9Z,12Z,15Z)/18:3(5Z,9Z,12Z)) + 2 Reduced ferredoxin + 2 H+ + O2 -> diacylglyceryl-N,N,N-trimethylhomoserine (18:3(9Z,12Z,15Z)/18:4(5Z,9Z,12Z,15Z)) + 2 Oxidized ferredoxin + 2 H2O in the cytoplasm. linoleate desaturase (18:3(9Z,12Z,15Z)/18:4(5Z,9Z,12Z,15Z)), encoded by KAJ9517723.1. MetaNetX MNXR97350.
- diacylglyceryl-N,N,N-trimethylhomoserine (18:1(9Z)/18:2(9Z,12Z)) + 2 Reduced ferredoxin + 2 H+ + O2 -> diacylglyceryl-N,N,N-trimethylhomoserine (18:2(9Z,12Z)/18:2(9Z,12Z)) + 2 Oxidized ferredoxin + 2 H2O in the cytoplasm. oleate desaturase (18:2(9Z,12Z)/18:2(9Z,12Z)), encoded by KAJ9517723.1. MetaNetX MNXR97342.
- diacylglyceryl-N,N,N-trimethylhomoserine (18:2(9Z,12Z)/18:2(9Z,12Z)) + 2 Reduced ferredoxin + 2 H+ + O2 -> diacylglyceryl-N,N,N-trimethylhomoserine (18:2(9Z,12Z)/18:3(5Z,9Z,12Z)) + 2 Oxidized ferredoxin + 2 H2O in the cytoplasm. delta5 desaturase (18:2(9Z,12Z)/18:3(5Z,9Z,12Z)), encoded by KAJ9517723.1. MetaNetX MNXR97332.
- diacylglyceryl-N,N,N-trimethylhomoserine (18:1(9Z)/18:1(9Z)) + 2 Reduced ferredoxin + 2 H+ + O2 -> diacylglyceryl-N,N,N-trimethylhomoserine (18:2(9Z,12Z)/18:1(9Z)) + 2 Oxidized ferredoxin + 2 H2O in the cytoplasm. oleate desaturase (18:2(9Z,12Z)/18:1(9Z)), encoded by KAJ9517723.1. MetaNetX MNXR97340.
- diacylglyceryl-N,N,N-trimethylhomoserine (18:2(9Z,12Z)/18:1(9Z)) + 2 Reduced ferredoxin + 2 H+ + O2 -> diacylglyceryl-N,N,N-trimethylhomoserine (18:2(9Z,12Z)/18:2(9Z,12Z)) + 2 Oxidized ferredoxin + 2 H2O in the cytoplasm. oleate desaturase (18:2(9Z,12Z)/18:2(9Z,12Z)), encoded by KAJ9517723.1. MetaNetX MNXR97341.
- diacylglyceryl-N,N,N-trimethylhomoserine (18:2(9Z,12Z)/18:1(9Z)) + 2 Reduced ferredoxin + 2 H+ + O2 -> diacylglyceryl-N,N,N-trimethylhomoserine (18:3(9Z,12Z,15Z)/18:1(9Z)) + 2 Oxidized ferredoxin + 2 H2O in the cytoplasm. linoleate desaturase (18:3(9Z,12Z,15Z)/18:1(9Z)), encoded by KAJ9517723.1. MetaNetX MNXR97347.
- 1,2-Diacyl-sn-glycerol (1,2-di-(9Z)-octadecenoyl, 18:1(9Z)/18:1(9Z)) + H2O -> H+ + 1-monoacylglycerol (18:1(9Z)) + octadecenoate (18:1(9Z)) in the cytoplasm. 1,2-diacyl-sn-glycerol acylhydrolase (18:1(9Z)/18:1(9Z)), encoded by KAJ9522581.1. MetaNetX MNXR97089.
- 1,2-Diacyl-sn-glycerol (1,2-di-(9Z)-octadecenoyl, 18:1(9Z)/18:1(9Z)) + ATP -> ADP + H+ + 1,2-di-(9Z)-octadecenoyl-sn-glycerol 3-phosphate in the cytoplasm. diacylglycerol kinase (18:1(9Z)/18:1(9Z)), encoded by KAJ9525409.1. MetaNetX MNXR97106.
- 1,2-Diacyl-sn-glycerol (1-hexadecanoyl,2-(11Z)-octadecenoyl, 16:0/18:1(11Z)) + 1,2-di-(9Z)-octadecenoyl-sn-glycerol 3-phosphate -> 1-octadec-9-enoyl-sn-glycerol 3-phosphate + Triacylglycerol (16:0/18:1(11Z)/18:1(9Z)) in the cytoplasm. phospholipid: diacylglycerol acyltransferase (18:1(9Z)), encoded by KAJ9518423.1. MetaNetX MNXR102909.

Subsystem: G_Glycerolipid metabolism